# Biosynthesis of various plant secondary metabolites - Bifidobacterium breve JCM 7017
KEGG pathway bbrj00999
Organism: Bifidobacterium breve JCM 7017 (Prokaryotes > Bacteria > Actinomycetota > Bifidobacterium)
Derived from the reference map by orthology, which does not show that the pathway is active here.
Class: Metabolism > Biosynthesis of other secondary metabolites

Reactions:
- L-Methionine => S-Adenosyl-L-methionine. Orthophosphate + Diphosphate + S-Adenosyl-L-methionine <=> ATP + L-Methionine + H2O (R00177, EC 2.5.1.6). Catalysed by S-adenosylmethionine synthetase: B7017_1601.
- cis-beta-D-Glucosyl-2-hydroxycinnamate => cis-2-Hydroxycinnamate. cis-beta-D-Glucosyl-2-hydroxycinnamate + H2O <=> cis-2-Hydroxycinnamate + D-Glucose (R04998, EC 3.2.1.21). Catalysed by beta-glucosidase: B7017_1631, B7017_2108, B7017_2112; beta-glucosidase: B7017_1857, B7017_0124.
